Cardiolipin Biosynthesis CL(18:1(9Z)/18:4(6Z,9Z,12Z,15Z)/18:4(6Z,9Z,12Z,15Z)/22:5(4Z,7Z,10Z,13Z,16Z)) (SMP0292481)

Organism: Mus musculus
Category: Metabolite Pathway / Metabolic

Description
Cardiolipin (CL) is an important component of the inner mitochondrial membrane where it constitutes about 20% of the total lipid composition. It is essential for the optimal function of numerous enzymes that are involved in mitochondrial energy metabolism (Wikipedia). Cardiolipin biosynthesis occurs mainly in the mitochondria, but there also exists an alternative synthesis route for CDP-diacylglycerol that takes place in the endoplasmic reticulum. This second route may supplement this pathway. All membrane-localized enzymes are coloured dark green in the image. First, dihydroxyacetone phosphate (or glycerone phosphate) from glycolysis is used by the cytosolic enzyme glycerol-3-phosphate dehydrogenase [NAD(+)] to synthesize sn-glycerol 3-phosphate. Second, the mitochondrial outer membrane enzyme glycerol-3-phosphate acyltransferase esterifies an acyl-group to the sn-1 position of sn-glycerol 3-phosphate to form 1-acyl-sn-glycerol 3-phosphate (lysophosphatidic acid or LPA). Third, the enzyme 1-acyl-sn-glycerol-3-phosphate acyltransferase converts LPA into phosphatidic acid (PA or 1,2-diacyl-sn-glycerol 3-phosphate) by esterifying an acyl-group to the sn-2 position of the glycerol backbone. PA is then transferred to the inner mitochondrial membrane to continue cardiolipin synthesis. Fourth, magnesium-dependent phosphatidate cytidylyltransferase catalyzes the conversion of PA into CDP-diacylglycerol. Fifth, CDP-diacylglycerol--glycerol-3-phosphate 3-phosphatidyltransferase synthesizes phosphatidylglycerophosphate (PGP). Sixth, phosphatidylglycerophosphatase and protein-tyrosine phosphatase dephosphorylates PGP to form phosphatidylglycerol (PG). Last, cardiolipin synthase catalyzes the synthesis of cardiolipin by transferring a phosphatidyl group from a second CDP-diacylglycerol to PG. It requires a divalent metal cation cofactor.

Reactions among these elements
1. Dihydroxyacetone phosphate + NADH => Glycerol 3-phosphate + NAD; enzyme: Glycerol-3-phosphate dehydrogenase [NAD(+)], cytoplasmic (Gpd1)
2. Oleoyl-CoA + Glycerol 3-phosphate => Coenzyme A + LysoPA(18:1(9Z)/0:0); enzyme: Glycerol-3-phosphate acyltransferase (Gpam), glycerol-3-phosphate acyltransferase
3. LysoPA(18:1(9Z)/0:0) + Stearidonoyl-CoA => Coenzyme A + PA(18:1(9Z)/18:4(6Z,9Z,12Z,15Z)); enzyme: 1-Acyl-sn-glycerol-3-phosphate acyltransferase epsilon

Proteins
Glycerol-3-phosphate dehydrogenase [NAD(+)], cytoplasmic (Gpd1, P13707); Glycerol-3-phosphate dehydrogenase [NAD(+)], cytoplasmic (Gpd1, Q5DTS5); 1-Acyl-sn-glycerol-3-phosphate acyltransferase epsilon (Agpat5, Q9D1E8); 1-acyl-sn-glycerol-3-phosphate acyltransferase epsilon (Agpat5, Q8CGN6); Phosphatidate cytidylyltransferase 2 (Cds2, Q99L43); Phosphatidate cytidylyltransferase 2 (Cds2, Q6NSU1); CDP-diacylglycerol--glycerol-3-phosphate 3-phosphatidyltransferase, mitochondrial (Pgs1, Q8BHF7); CDP-diacylglycerol--glycerol-3-phosphate 3-phosphatidyltransferase, mitochondrial (Pgs1, Q8R4R7); Phosphatidylglycerophosphatase and protein-tyrosine phosphatase 1 (Ptpmt1, Q66GT5); Phosphatidylglycerophosphatase and protein-tyrosine phosphatase 1 (Ptpmt1, Q9D622); Glycerol-3-phosphate acyltransferase; Cardiolipin synthase

Genes in the diagram
Gpam, Crls1

Metabolites
Coenzyme A; Cytidine monophosphate; Cytidine triphosphate; Dihydroxyacetone phosphate; Glycerol 3-phosphate; Hydrogen Ion; LysoPA(18:1(9Z)/0:0); NAD; NADH; Oleoyl-CoA; PA(18:1(9Z)/18:4(6Z,9Z,12Z,15Z)); PG(16:0/16:0); Phosphate; Pyrophosphate; Stearidonoyl-CoA; Water

References
PMID 3027100, PMID 3755721, PMID 3015943, PMID 1721057, PMID 16682971, PMID 16141072